AGORA2 Streptococcus mutans 8ID3: Nucleotide interconversion
Organism: Streptococcus mutans 8ID3
55 reactions and 46 genes.

reaction | equation | compartment | EC | gene rule | PMID
Adenylate Kinase | AMP + ATP ⇌ 2 ADP | cytosol | 2.7.4.3 | 857153.3.1585_17.peg | -
adenylate kinase (dTTP) | AMP + dTTP ⇌ ADP + dTDP | cytosol | - | 857153.3.1585_17.peg | -
Adentylate Kinase (GTP) | AMP + GTP ⇌ ADP + GDP | cytosol | 2.7.4.10, 2.7.4.4 | 857153.3.1585_17.peg | -
Adenylate Cyclase | ATP → 3,5-cyclic AMP(1-) + Diphosphate | cytosol | 4.6.1.1 | (WP_002262290.1 or SMU10_RS05785) or (WP_002262290.1 or SMU10_RS05785) | -
ADPribose Diphosphatase | ADPribose + Water → AMP + 2 proton + alpha-D-Ribose 5-phosphate | cytosol | 3.6.1.13 | SMU10_RS01880 or I6L88_RS01585 [WP_002263613.1] or SMU10_RS02225 or WP_002263556.1 | -
Adenylosuccinate Synthase | L-aspartate + GTP + IMP → N6-(1,2-Dicarboxyethyl)-AMP + GDP + 2 proton + hydrogenphosphate | cytosol | 6.3.4.4 | 857153.3.391.peg | -
3, 5-Bisphosphate Nucleotidase | Water + adenosine 3,5-bismonophosphate(4-) → AMP + hydrogenphosphate | cytosol | 3.1.3.7, 3.1.3.97 | - | -
CTP Synthase (NH3) | ATP + Ammonium + UTP → ADP + CTP + 2 proton + hydrogenphosphate | cytosol | 6.3.4.2 | SMU10_RS01700 or (SMU10_RS06725 or WP_002262513.1) | -
adenylate kinase (CTP) | AMP + CTP ⇌ ADP + CDP | cytosol | - | 857153.3.1585_17.peg | -
Cytidylate Kinase (CMP) | ATP + CMP ⇌ ADP + CDP | cytosol | 2.7.4.14, 2.7.4.25 | cmk [WP_011074539.1] or SMU10_RS06425 | -
Ribonucleoside-Diphosphate Reductase (CDP) | CDP + Reduced thioredoxin → dCDP + Water + Oxidized thioredoxin | cytosol | 1.17.4.1 | SMU10_RS08735 and SMU10_RS05005 and SMU10_RS08730 | -
adenylate kinase (dCTP) | AMP + dCTP ⇌ ADP + dCDP | cytosol | - | 857153.3.1585_17.peg | -
Cytidylate Kinase (dCMP) | ATP + dCMP ⇌ ADP + dCDP | cytosol | 2.7.4.13, 2.7.4.14, 2.7.4.25 | cmk [WP_011074539.1] or SMU10_RS06425 | -
ribonucleoside-triphosphate reductase (CTP) | CTP + Reduced thioredoxin → dCTP + Water + Oxidized thioredoxin | cytosol | 1.17.4.2 | SMU10_RS08200 | -
ATPcytidine 5-Phosphotransferase | ATP + Cytidine → ADP + CMP + proton | cytosol | 2.7.1.213, 2.7.1.48 | SMU10_RS06025 or WP_002262709.1 | -
cytidine kinase (GTP) | Cytidine + GTP → CMP + GDP + proton | cytosol | 2.7.1.213, 2.7.1.48 | SMU10_RS06025 or WP_002262709.1 | -
ITPcytidine 5-phosphotransferase | Cytidine + ITP(3-) → CMP + proton + IDP(3-) | cytosol | 2.7.4.14 | SMU10_RS06425 or cmk [WP_011074539.1] | -
UTPcytidine 5-phosphotransferase | Cytidine + UTP → CMP + proton + UDP | cytosol | 2.7.1.48 | SMU10_RS06025 or WP_002262709.1 | -
Deoxyguanylate Kinase (dGMP:ATP) | ATP + dGMP ⇌ ADP + dGDP | cytosol | 2.7.4.12, 2.7.4.13, 2.7.4.8 | (gmk [WP_002263045.1] or SMU10_RS02460) or (gmk [WP_002263045.1] or SMU10_RS02460) | -
adenylate kinase (dGTP) | AMP + dGTP ⇌ ADP + dGDP | cytosol | - | 857153.3.1585_17.peg | -
Deoxyuridine Kinase (ATP:Deoxyuridine) | ATP + Deoxyuridine → ADP + dUMP + proton | cytosol | 2.7.1.145, 2.7.1.21 | SMU10_RS05605 or WP_002262254.1 | -
Thymidylate Synthase | dUMP + 5,10-Methylenetetrahydrofolate → 7,8-Dihydrofolate + dTMP | cytosol | 2.1.1.45 | 857153.3.1343_20.peg | -
DTMP Kinase | ATP + dTMP → ADP + dTDP | cytosol | 2.7.4.12, 2.7.4.13, 2.7.4.9 | SMU10_RS01820 or WP_002262681.1 | -
ATP:dUMP Phosphotransferase | ATP + dUMP ⇌ ADP + dUDP | cytosol | 3.2.1.18 | gmk [WP_002263045.1] or SMU10_RS02460 | -
adenylate kinase (dUTP) | AMP + dUTP ⇌ ADP + dUDP | cytosol | - | 857153.3.1585_17.peg | -
Deoxyuridine Phosphorylase | Deoxyuridine + hydrogenphosphate ⇌ 2-Deoxy-D-ribose 1-phosphate + uracil | cytosol | 2.4.2.1, 2.4.2.2, 2.4.2.3, 2.4.2.4 | (SMU10_RS00540 or SMU10_RS00550) or (WP_002262219.1 or SMU10_RS05435) or (WP_002263213.1 or deoD [WP_002263215.1] or WP_002263785.1) | -
IMP Dehydrogenase | Water + IMP + Nicotinamide adenine dinucleotide → proton + Nicotinamide adenine dinucleotide - reduced + Xanthosine 5-phosphate | cytosol | 1.1.1.205 | 857153.3.715_19.peg | -
GMP Synthase | ATP + L-glutamine + Water + Xanthosine 5-phosphate → AMP + L-glutamate + GMP + 2 proton + Diphosphate | cytosol | 6.3.5.2 | 857153.3.136_17.peg | -
Guanylate Kinase (GMP:ATP) | ATP + GMP ⇌ ADP + GDP | cytosol | 2.7.4.8 | (gmk [WP_002263045.1] or SMU10_RS02460) or (gmk [WP_002263045.1] or SMU10_RS02460) | -
guanylate kinase (GMPdATP) | dATP + GMP ⇌ dADP + GDP | cytosol | 2.7.4.8 | SMU10_RS02460 or gmk [WP_002263045.1] | -
adenylate kinase (dATP) | AMP + dATP ⇌ ADP + dADP | cytosol | - | 857153.3.1585_17.peg | -
ATP:AMP Phosphotransferase Ec:2.7.4.11 | ATP + dAMP(2-) ⇌ ADP + dADP | cytosol | 2.7.4.11 | I6L88_RS07980 [WP_002262319.1] or SMU10_RS01425 | -
5-Nucleotidase (GMP) | GMP + Water → Guanosine + hydrogenphosphate | cytosol | 3.1.3.5 | SMU10_RS02555 | -
Guanosine Aminohydrolase | Guanosine + Water + proton ⇌ Ammonium + xanthosine | cytosol | 3.5.4.15 | WP_002263181.1 or SMU10_RS03145 | -
Purine-Nucleoside Phosphorylase (Xanthosine) | hydrogenphosphate + xanthosine ⇌ alpha-D-Ribose 1-phosphate + Xanthine | cytosol | 2.4.2.-, 2.4.2.1 | (SMU10_RS00550 or SMU10_RS00540) or (deoD [WP_002263215.1] or WP_002263213.1 or WP_002263785.1) | -
Purine-Nucleoside Phosphorylase (Adenosine) | Adenosine + hydrogenphosphate ⇌ Adenine + alpha-D-Ribose 1-phosphate | cytosol | 2.4.2.1 | (SMU10_RS00550 or SMU10_RS00540) or (deoD [WP_002263215.1] or WP_002263213.1 or WP_002263785.1) | -
5-Nucleotidase (XMP) | Water + Xanthosine 5-phosphate → hydrogenphosphate + xanthosine | cytosol | 3.1.3.5 | SMU10_RS02555 | -
ATP:nucleoside-phosphate phosphotransferase | ATP + Nucleoside phosphate ⇌ ADP + Nucleoside diphosphate | cytosol | - | SMU10_RS02460 or gmk [WP_002263045.1] | -
5-Nucleotidase (dAMP) | dAMP(2-) + Water → 2-deoxyadenosine + hydrogenphosphate | cytosol | 3.1.3.5, 3.1.3.89 | SMU10_RS02555 | -
Deoxyadenosine Deaminase | 2-deoxyadenosine + Water + proton → Deoxyinosine + Ammonium | cytosol | 3.5.4.4 | WP_002263151.1 or SMU10_RS03000 | -
5-Nucleotidase (AMP) | AMP + Water → Adenosine + hydrogenphosphate | cytosol | 3.1.3.5 | SMU10_RS02555 | -
Adenosine Kinase | Adenosine + ATP → ADP + AMP + proton | cytosol | 2.7.1.20, 2.7.1.74 | WP_002310474.1 or SMU10_RS02780 | -
5-Nucleotidase (dGMP) | dGMP + Water → Deoxyguanosine + hydrogenphosphate | cytosol | 3.1.3.5, 3.1.3.89 | SMU10_RS02555 | -
Ribonucleoside-Diphosphate Reductase (ADP) | ADP + Reduced thioredoxin → dADP + Water + Oxidized thioredoxin | cytosol | 1.17.4.1 | SMU10_RS08735 and SMU10_RS08730 and SMU10_RS05005 | -
Ribonucleoside-Diphosphate Reductase (GDP) | GDP + Reduced thioredoxin → dGDP + Water + Oxidized thioredoxin | cytosol | 1.17.4.1 | SMU10_RS08735 and SMU10_RS05005 and SMU10_RS08730 | -
Ribonucleoside-Diphosphate Reductase (UDP) | Reduced thioredoxin + UDP → dUDP + Water + Oxidized thioredoxin | cytosol | 1.17.4.1 | SMU10_RS08735 and SMU10_RS05005 and SMU10_RS08730 | -
ribonucleoside-triphosphate reductase (ATP) | ATP + Reduced thioredoxin → dATP + Water + Oxidized thioredoxin | cytosol | 1.17.4.2 | SMU10_RS08200 | -
ribonucleoside-triphosphate reductase (GTP) | GTP + Reduced thioredoxin → dGTP + Water + Oxidized thioredoxin | cytosol | 1.17.4.2 | SMU10_RS08200 | -
Nucleoside triphosphate tripolyhydrolase | dGTP + Water → Deoxyguanosine + triphosphate(5-) | cytosol | 3.1.5.1 | SMU10_RS06330 | -
adenylate kinase (Inorganic triphosphate) | AMP + triphosphate(5-) ⇌ ADP + Diphosphate | cytosol | 2.7.4.3 | SMU10_RS01425 or I6L88_RS07980 [WP_002262319.1] | -
ribonucleoside-triphosphate reductase (UTP) | Reduced thioredoxin + UTP → dUTP + Water + Oxidized thioredoxin | cytosol | 1.17.4.2 | SMU10_RS08200 | -
Sulfate Adenylyltransferase | ATP + proton + sulfate → 5-adenylyl sulfate(2-) + Diphosphate | cytosol | 2.7.7.4 | 857153.3.9_11.peg | -
Thymidine Kinase (ATP:Thymidine) | ATP + Thymidine → ADP + dTMP + proton | cytosol | 2.7.1.145, 2.7.1.21 | SMU10_RS05605 or WP_002262254.1 | -
UMP Kinase | ATP + UMP ⇌ ADP + UDP | cytosol | 2.7.4.14, 2.7.4.22, 2.7.4.4 | (I6L88_RS07980 [WP_002262319.1] or SMU10_RS01425) or (SMU10_RS02460 or gmk [WP_002263045.1]) | -
Uridine triphosphate:AMP phosphotransferase | AMP + UTP ⇌ ADP + UDP | cytosol | 2.7.4.10 | 857153.3.1585_17.peg | -

Genes: 857153.3.1585_17.peg, SMU10_RS01425, I6L88_RS07980, WP_002262290.1, SMU10_RS05785, WP_002310474.1, SMU10_RS02780, SMU10_RS01880, I6L88_RS01585, SMU10_RS02225, WP_002263556.1, 857153.3.391.peg, SMU10_RS01700, SMU10_RS06725, WP_002262513.1, SMU10_RS06025, WP_002262709.1, SMU10_RS06425, cmk, WP_002263151.1, SMU10_RS03000, gmk, SMU10_RS02460, SMU10_RS01820, WP_002262681.1, SMU10_RS05605, WP_002262254.1, SMU10_RS00540, SMU10_RS00550, WP_002262219.1, SMU10_RS05435, WP_002263213.1, deoD, WP_002263785.1, 857153.3.136_17.peg, 857153.3.715_19.peg, SMU10_RS02555, SMU10_RS06330, SMU10_RS08735, SMU10_RS08730, SMU10_RS05005, SMU10_RS08200, 857153.3.9_11.peg, 857153.3.1343_20.peg, WP_002263181.1, SMU10_RS03145